One subsystem of S75_minglc_871_04-11-2021 (andreas-wagner-uzh/community-assembly-2022), a genome-scale metabolic model of an organism or community that the file does not name: 5 reactions.
The model file names no subsystems; reactions are grouped by the subsystem or pathway that their identifiers have in BiGG, VMH, KEGG or MetaCyc, so a group may be only a fragment of its pathway.

reaction | equation | compartment | EC | gene rule | PMID
Fe(II):oxygen oxidoreductase | O2 + 4 H+ + 4 Fe2+ => 2 H2O + 4 fe3 | cytosol | - | - | -
Porphobilinogen ammonia-lyase (polymerizing) | H2O + 4 ppbng => 4 NH3 + Hydroxymethylbilane | cytosol | - | - | -
rxn07589 | S-Adenosyl-L-methionine + Cobalt-precorrin 7 => CO2 + S-Adenosyl-homocysteine + Cobalt-precorrin 8 | cytosol | - | - | -
Bilirubin:NADP+ oxidoreductase | NADPH + H+ + Biliverdin => NADP + Bilirubin | cytosol | - | - | -
Bilirubin:oxygen oxidoreductase | O2 + 2 Bilirubin => 2 H2O + 2 Biliverdin | cytosol | - | - | -

Subsystem: Porphyrin and chlorophyll metabolism